Path2Models BMID000000142735: Cyanoamino acid metabolism
Organism: Chlamydia trachomatis L2b/Ams3
1 reaction and 2 genes.
The model assigns no subsystems; reactions are grouped by the KEGG pathway of their KEGG reaction, so a group may be only a fragment of its pathway. Arrows are two-way because the pipeline did not curate directions.

reaction | equation | compartment | EC | gene rule | PMID
5,10-Methylenetetrahydrofolate:glycine hydroxymethyltransferase | (6R)-5,10-methylenetetrahydrofolate + H2O + glycine ⇌ L-serine + (6S)-5,6,7,8-tetrahydrofolate | intracellular | 2.1.2.1 | L2BAMS3_00450 or MetaCyc_GJU4_458_MONOMER | -

Genes: L2BAMS3_00450, MetaCyc_GJU4_458_MONOMER